Gut microbiome atlas model msp_0021: Nicotinate and nicotinamide metabolism
Organism: Bacteroides xylanisolvens (metagenomic species pangenome msp_0021)
18 reactions.
The model file names no subsystems; reactions are grouped by the subsystem or pathway that their identifiers have in BiGG, VMH, KEGG or MetaCyc, so a group may be only a fragment of its pathway.

- H2O + NAD → AMP + Nicotinamide ribonucleotide in the cytosol. NAD+ phosphohydrolase (EC 3.6.1.22, 3.6.1.9), no gene assigned.
- ATP + Nicotinamide ribonucleotide ⇌ NAD + PPi in the cytosol. ATP:nicotinamide-nucleotide adenylyltransferase (EC 2.7.7.1, 2.7.7.18), no gene assigned.
- H2O + Nicotinamide ribonucleotide → NH3 + Nicotinate ribonucleotide in the cytosol. Nicotinamide-D-ribonucleotide amidohydrolase (EC 3.5.1.42), no gene assigned.
- PPi + Nicotinate ribonucleotide ⇌ H+ + PRPP + Niacin in the cytosol. Nicotinate D-ribonucleotide:pyrophosphate phosphoribosyltransferase (EC 2.4.2.11), no gene assigned.
- CO2 + PPi + Nicotinate ribonucleotide ⇌ 2 H+ + PRPP + Quinolinate in the cytosol. Nicotinate-nucleotide:pyrophosphate phosphoribosyltransferase (EC 2.4.2.19), no gene assigned.
- Phosphate + Nicotinate D-ribonucleoside ⇌ Niacin + Ribose 1-phosphate in the cytosol. Nicotinate D-ribonucleoside:orthophosphate ribosyltransferase (EC 2.4.2.1), no gene assigned.
- Phosphate + N-Ribosylnicotinamide ⇌ Nicotinamide + Ribose 1-phosphate in the cytosol. N-Ribosylnicotinamide:orthophosphate ribosyltransferase (EC 2.4.2.1), no gene assigned.
- H2O + Nicotinamide → NH3 + Niacin in the cytosol. Nicotinamide amidohydrolase (EC 3.5.1.19), no gene assigned.
- ATP + Nicotinate ribonucleotide ⇌ PPi + Deamido-NAD in the cytosol. ATP:nicotinamide-nucleotide adenylyltransferase (EC 2.7.7.1, 2.7.7.18), no gene assigned.
- H2O + ATP + L-Glutamine + Deamido-NAD → NAD + PPi + AMP + L-Glutamate in the cytosol. Deamido-NAD+:L-glutamine amido-ligase (AMP-forming) (EC 6.3.5.1), no gene assigned.
- H2O + Deamido-NAD → AMP + Nicotinate ribonucleotide in the cytosol. Deamino-NAD+ nucleotidohydrolase (EC 3.6.1.9, 3.6.1.22), no gene assigned.
- H2O + Nicotinate ribonucleotide → Phosphate + H+ + Nicotinate D-ribonucleoside in the cytosol. Nicotinate D-ribonucleotide phosphohydrolase (EC 3.1.3.5), no gene assigned.
- H2O + Nicotinamide ribonucleotide → Phosphate + H+ + N-Ribosylnicotinamide in the cytosol. Nicotinamide ribonucleotide phosphohydrolase (EC 3.1.3.5), no gene assigned.
- H2O + N-Ribosylnicotinamide → H+ + D-Ribose + Nicotinamide in the cytosol. N-Ribosylnicotinamide ribohydrolase (EC 3.2.2.1), no gene assigned.
- ATP + NAD → NADP + ADP in the cytosol. ATP:NAD+ 2'-phosphotransferase (EC 2.7.1.23), no gene assigned.
- O2 + L-Aspartate → H2O2 + H+ + Iminoaspartate in the cytosol. L-aspartate oxidase (EC 1.4.3.16), no gene assigned.
- NADP + L-Aspartate → NADPH + 2 H+ + Iminoaspartate in the cytosol. L-aspartate:NADP+ oxidoreductase (deaminating) (EC 1.4.1.21), no gene assigned.
- NAD + L-Aspartate → NADH + 2 H+ + Iminoaspartate in the cytosol. L-aspartate:NAD+ oxidoreductase (deaminating) (EC 1.4.1.21), no gene assigned.